Transport, Outer Membrane in an organism or community that the file does not name
Subsystem of GCF_964250425.1 (pascalaldo/bigg_models_data), a genome-scale metabolic model of an organism or community that the file does not name. It holds 12 reactions.
The model file names no subsystems; reactions are grouped by the subsystem or pathway that their identifiers have in BiGG, VMH, KEGG or MetaCyc, so a group may be only a fragment of its pathway.

reaction | equation | compartment | EC | gene rule | PMID
Co transport via diffusion (extracellular to periplasm) | Carbon monoxide [extracellular space] ⇌ Carbon monoxide [periplasm] | several | - | none (spontaneous) | -
Boundary reactions, extracellular space, both ways: (2R,4S)-2-methyl-2,3,3,4-tetrahydroxytetrahydrofuran; Beta alanylL alanine; Beta alanyl beta alanine; Beta alanylL glycine; Beta alanylL leucine; Beta Alaninamide; L-Carnosine.
Boundary reactions, periplasm, both ways: Flavin adenine dinucleotide oxidized; FMN C17H19N4O9P; 3 Hydroxy 4Z decenic acid; 3 Hydroxydodecanoic acid.